Inositol phosphate metabolism in Saccharomyces cerevisiae S288C (part 1 of 2)
Subsystem of Model Exported from COBRA Toolbox (hongzhonglu/yeast_GEM_multi_omics_analysis), a genome-scale metabolic model of Saccharomyces cerevisiae S288C. It holds 158 reactions and 16 genes.

- 4-diphospho-1D-myo-inositol pentakisphosphate + H2O → H+ + myo-inositol hexakisphosphate + phosphate in the cytoplasm. 4PP-IP5 depyrophosphorylation to IP6, encoded by VIP1 or DDP1. model.S(601,56) curated (PR #222) | rxnDirection curated (PR #227)
- 5-diphospho-1D-myo-inositol pentakisphosphate + 2 H+ + phosphate ⇌ 4,5-bis(diphospho)-1D-myo-inositol tetrakisphosphate + H2O in the cytoplasm. 5PP-IP5 pyrophosphorylation to 4,5-PP2-IP4, encoded by VIP1.
- 5-diphospho-1D-myo-inositol pentakisphosphate + 2 H+ + phosphate ⇌ 5,6-bis(diphospho)-1D-myo-inositol tetrakisphosphate + H2O in the cytoplasm. 5PP-IP5 pyrophosphorylation to 5,6-PP2-IP4, encoded by VIP1.
- 6-diphospho-1D-myo-inositol pentakisphosphate + H2O → H+ + myo-inositol hexakisphosphate + phosphate in the cytoplasm. 6PP-IP5 depyrophosphorylation to IP6, encoded by VIP1 or DDP1. model.S(601,75) curated (PR #222) | rxnDirection curated (PR #227)
- D-glucose 6-phosphate → 1D-myo-inositol 1-phosphate in the cytoplasm. myo-inositol-1-phosphate synthase, encoded by INO1.
- 1D-myo-inositol 1-phosphate + H2O → myo-inositol + phosphate in the cytoplasm. myo-inositol 1-phosphatase, encoded by INM2 or INM1.
- CDP-diacylglycerol (1-16:0, 2-16:1) + myo-inositol → 2 H+ + CMP + 1-phosphatidyl-1D-myo-inositol (1-16:0, 2-16:1) in the cytoplasm. PI synthase (1-16:0, 2-16:1), ER membrane, encoded by PIS1. model.S(1281,1146) curated (PR #222)
- CDP-diacylglycerol (1-16:1, 2-16:1) + myo-inositol → 2 H+ + CMP + 1-phosphatidyl-1D-myo-inositol (1-16:1, 2-16:1) in the cytoplasm. PI synthase (1-16:1, 2-16:1), ER membrane, encoded by PIS1. model.S(1281,1147) curated (PR #222)
- CDP-diacylglycerol (1-18:0, 2-16:1) + myo-inositol → 2 H+ + CMP + 1-phosphatidyl-1D-myo-inositol (1-18:0, 2-16:1) in the cytoplasm. PI synthase (1-18:0, 2-16:1), ER membrane, encoded by PIS1. model.S(1281,1148) curated (PR #222)
- CDP-diacylglycerol (1-18:1, 2-16:1) + myo-inositol → 2 H+ + CMP + 1-phosphatidyl-1D-myo-inositol (1-18:1, 2-16:1) in the cytoplasm. PI synthase (1-18:1, 2-16:1), ER membrane, encoded by PIS1. model.S(1281,1149) curated (PR #222)
- CDP-diacylglycerol (1-16:0, 2-18:1) + myo-inositol → 2 H+ + CMP + 1-phosphatidyl-1D-myo-inositol (1-16:0, 2-18:1) in the cytoplasm. PI synthase (1-16:0, 2-18:1), ER membrane, encoded by PIS1. model.S(1281,1150) curated (PR #222)
- CDP-diacylglycerol (1-16:1, 2-18:1) + myo-inositol → 2 H+ + CMP + 1-phosphatidyl-1D-myo-inositol (1-16:1, 2-18:1) in the cytoplasm. PI synthase (1-16:1, 2-18:1), ER membrane, encoded by PIS1. model.S(1281,1151) curated (PR #222)
- CDP-diacylglycerol (1-18:0, 2-18:1) + myo-inositol → 2 H+ + CMP + 1-phosphatidyl-1D-myo-inositol (1-18:0, 2-18:1) in the cytoplasm. PI synthase (1-18:0, 2-18:1), ER membrane, encoded by PIS1. model.S(1281,1152) curated (PR #222)
- CDP-diacylglycerol (1-18:1, 2-18:1) + myo-inositol → 2 H+ + CMP + 1-phosphatidyl-1D-myo-inositol (1-18:1, 2-18:1) in the cytoplasm. PI synthase (1-18:1, 2-18:1), ER membrane, encoded by PIS1. model.S(1281,1153) curated (PR #222)
- ATP + H+ + 1-phosphatidyl-1D-myo-inositol (1-16:0, 2-16:1) → ADP + 1-phosphatidyl-1D-myo-inositol 4-phosphate (1-16:0, 2-16:1) in the cytoplasm. phosphatidylinositol 4-kinase (1-16:0, 2-16:1), nucleus, encoded by PIK1. model.S(607,1528) curated (PR #222)
- ATP + H+ + 1-phosphatidyl-1D-myo-inositol 4-phosphate (1-16:0, 2-16:1) → ADP + 1-phosphatidyl-1D-myo-inositol 4,5-bisphosphate (1-16:0, 2-16:1) in the cytoplasm. PI 4-P 5-kinase (1-16:0, 2-16:1), nucleus, encoded by MSS4. model.S(607,1544) curated (PR #222)
- ATP + H+ + 1-phosphatidyl-1D-myo-inositol (1-16:1, 2-16:1) → ADP + 1-phosphatidyl-1D-myo-inositol 4-phosphate (1-16:1, 2-16:1) in the cytoplasm. phosphatidylinositol 4-kinase (1-16:1, 2-16:1), nucleus, encoded by PIK1. model.S(607,1529) curated (PR #222)
- ATP + H+ + 1-phosphatidyl-1D-myo-inositol 4-phosphate (1-16:1, 2-16:1) → ADP + 1-phosphatidyl-1D-myo-inositol 4,5-bisphosphate (1-16:1, 2-16:1) in the cytoplasm. PI 4-P 5-kinase (1-16:1, 2-16:1), nucleus, encoded by MSS4. model.S(607,1545) curated (PR #222)
- ATP + H+ + 1-phosphatidyl-1D-myo-inositol (1-18:0, 2-16:1) → ADP + 1-phosphatidyl-1D-myo-inositol 4-phosphate (1-18:0, 2-16:1) in the cytoplasm. phosphatidylinositol 4-kinase (1-18:0, 2-16:1), nucleus, encoded by PIK1. model.S(607,1530) curated (PR #222)
- ATP + H+ + 1-phosphatidyl-1D-myo-inositol 4-phosphate (1-18:0, 2-16:1) → ADP + 1-phosphatidyl-1D-myo-inositol 4,5-bisphosphate (1-18:0, 2-16:1) in the cytoplasm. PI 4-P 5-kinase (1-18:0, 2-16:1), nucleus, encoded by MSS4. model.S(607,1546) curated (PR #222)
- ATP + H+ + 1-phosphatidyl-1D-myo-inositol (1-18:1, 2-16:1) → ADP + 1-phosphatidyl-1D-myo-inositol 4-phosphate (1-18:1, 2-16:1) in the cytoplasm. phosphatidylinositol 4-kinase (1-18:1, 2-16:1), nucleus, encoded by PIK1. model.S(607,1531) curated (PR #222)
- ATP + H+ + 1-phosphatidyl-1D-myo-inositol 4-phosphate (1-18:1, 2-16:1) → ADP + 1-phosphatidyl-1D-myo-inositol 4,5-bisphosphate (1-18:1, 2-16:1) in the cytoplasm. PI 4-P 5-kinase (1-18:1, 2-16:1), nucleus, encoded by MSS4. model.S(607,1547) curated (PR #222)
- ATP + H+ + 1-phosphatidyl-1D-myo-inositol (1-16:0, 2-18:1) → ADP + 1-phosphatidyl-1D-myo-inositol 4-phosphate (1-16:0, 2-18:1) in the cytoplasm. phosphatidylinositol 4-kinase (1-16:0, 2-18:1), nucleus, encoded by PIK1. model.S(607,1532) curated (PR #222)
- ATP + H+ + 1-phosphatidyl-1D-myo-inositol 4-phosphate (1-16:0, 2-18:1) → ADP + 1-phosphatidyl-1D-myo-inositol 4,5-bisphosphate (1-16:0, 2-18:1) in the cytoplasm. PI 4-P 5-kinase (1-16:0, 2-18:1), nucleus, encoded by MSS4. model.S(607,1548) curated (PR #222)
- ATP + H+ + 1-phosphatidyl-1D-myo-inositol (1-16:1, 2-18:1) → ADP + 1-phosphatidyl-1D-myo-inositol 4-phosphate (1-16:1, 2-18:1) in the cytoplasm. phosphatidylinositol 4-kinase (1-16:1, 2-18:1), nucleus, encoded by PIK1. model.S(607,1533) curated (PR #222)
- ATP + H+ + 1-phosphatidyl-1D-myo-inositol 4-phosphate (1-16:1, 2-18:1) → ADP + 1-phosphatidyl-1D-myo-inositol 4,5-bisphosphate (1-16:1, 2-18:1) in the cytoplasm. PI 4-P 5-kinase (1-16:1, 2-18:1), nucleus, encoded by MSS4. model.S(607,1549) curated (PR #222)
- ATP + H+ + 1-phosphatidyl-1D-myo-inositol (1-18:0, 2-18:1) → ADP + 1-phosphatidyl-1D-myo-inositol 4-phosphate (1-18:0, 2-18:1) in the cytoplasm. phosphatidylinositol 4-kinase (1-18:0, 2-18:1), nucleus, encoded by PIK1. model.S(607,1534) curated (PR #222)
- ATP + H+ + 1-phosphatidyl-1D-myo-inositol 4-phosphate (1-18:0, 2-18:1) → ADP + 1-phosphatidyl-1D-myo-inositol 4,5-bisphosphate (1-18:0, 2-18:1) in the cytoplasm. PI 4-P 5-kinase (1-18:0, 2-18:1), nucleus, encoded by MSS4. model.S(607,1550) curated (PR #222)
- ATP + H+ + 1-phosphatidyl-1D-myo-inositol (1-18:1, 2-18:1) → ADP + 1-phosphatidyl-1D-myo-inositol 4-phosphate (1-18:1, 2-18:1) in the cytoplasm. phosphatidylinositol 4-kinase (1-18:1, 2-18:1), nucleus, encoded by PIK1. model.S(607,1535) curated (PR #222)
- ATP + H+ + 1-phosphatidyl-1D-myo-inositol 4-phosphate (1-18:1, 2-18:1) → ADP + 1-phosphatidyl-1D-myo-inositol 4,5-bisphosphate (1-18:1, 2-18:1) in the cytoplasm. PI 4-P 5-kinase (1-18:1, 2-18:1), nucleus, encoded by MSS4. model.S(607,1551) curated (PR #222)
- H+ + ATP + 1-phosphatidyl-1D-myo-inositol 3-phosphate (1-16:0, 2-16:1) → ADP + 1-phosphatidyl-1D-myo-inositol 3,5-bisphosphate (1-16:0, 2-16:1) in the cytoplasm. PI 3-P 5-kinase (1-16:0, 2-16:1), vacuolar membrane, encoded by FAB1. model.S(1658,1560) curated (PR #222)
- H+ + ATP + 1-phosphatidyl-1D-myo-inositol 3-phosphate (1-16:1, 2-16:1) → ADP + 1-phosphatidyl-1D-myo-inositol 3,5-bisphosphate (1-16:1, 2-16:1) in the cytoplasm. PI 3-P 5-kinase (1-16:1, 2-16:1), vacuolar membrane, encoded by FAB1. model.S(1658,1561) curated (PR #222)
- H+ + ATP + 1-phosphatidyl-1D-myo-inositol 3-phosphate (1-18:0, 2-16:1) → ADP + 1-phosphatidyl-1D-myo-inositol 3,5-bisphosphate (1-18:0, 2-16:1) in the cytoplasm. PI 3-P 5-kinase (1-18:0, 2-16:1), vacuolar membrane, encoded by FAB1. model.S(1658,1562) curated (PR #222)
- H+ + ATP + 1-phosphatidyl-1D-myo-inositol 3-phosphate (1-18:1, 2-16:1) → ADP + 1-phosphatidyl-1D-myo-inositol 3,5-bisphosphate (1-18:1, 2-16:1) in the cytoplasm. PI 3-P 5-kinase (1-18:1, 2-16:1), vacuolar membrane, encoded by FAB1. model.S(1658,1563) curated (PR #222)
- H+ + ATP + 1-phosphatidyl-1D-myo-inositol 3-phosphate (1-16:0, 2-18:1) → ADP + 1-phosphatidyl-1D-myo-inositol 3,5-bisphosphate (1-16:0, 2-18:1) in the cytoplasm. PI 3-P 5-kinase (1-16:0, 2-18:1), vacuolar membrane, encoded by FAB1. model.S(1658,1564) curated (PR #222)
- H+ + ATP + 1-phosphatidyl-1D-myo-inositol 3-phosphate (1-16:1, 2-18:1) → ADP + 1-phosphatidyl-1D-myo-inositol 3,5-bisphosphate (1-16:1, 2-18:1) in the cytoplasm. PI 3-P 5-kinase (1-16:1, 2-18:1), vacuolar membrane, encoded by FAB1. model.S(1658,1565) curated (PR #222)
- H+ + ATP + 1-phosphatidyl-1D-myo-inositol 3-phosphate (1-18:0, 2-18:1) → ADP + 1-phosphatidyl-1D-myo-inositol 3,5-bisphosphate (1-18:0, 2-18:1) in the cytoplasm. PI 3-P 5-kinase (1-18:0, 2-18:1), vacuolar membrane, encoded by FAB1. model.S(1658,1566) curated (PR #222)
- H+ + ATP + 1-phosphatidyl-1D-myo-inositol 3-phosphate (1-18:1, 2-18:1) → ADP + 1-phosphatidyl-1D-myo-inositol 3,5-bisphosphate (1-18:1, 2-18:1) in the cytoplasm. PI 3-P 5-kinase (1-18:1, 2-18:1), vacuolar membrane, encoded by FAB1. model.S(1658,1567) curated (PR #222)
- H2O + 1-phosphatidyl-1D-myo-inositol 3-phosphate (1-16:0, 2-16:1) → 2 H+ + phosphate + 1-phosphatidyl-1D-myo-inositol (1-16:0, 2-16:1) in the cytoplasm. PI 3-P phosphatase (1-16:0, 2-16:1), ER membrane, encoded by SAC1. model.S(1281,1802) curated (PR #222)
- H2O + 1-phosphatidyl-1D-myo-inositol 3-phosphate (1-16:1, 2-16:1) → 2 H+ + phosphate + 1-phosphatidyl-1D-myo-inositol (1-16:1, 2-16:1) in the cytoplasm. PI 3-P phosphatase (1-16:1, 2-16:1), ER membrane, encoded by SAC1. model.S(1281,1803) curated (PR #222)
- H2O + 1-phosphatidyl-1D-myo-inositol 3-phosphate (1-18:0, 2-16:1) → 2 H+ + phosphate + 1-phosphatidyl-1D-myo-inositol (1-18:0, 2-16:1) in the cytoplasm. PI 3-P phosphatase (1-18:0, 2-16:1), ER membrane, encoded by SAC1. model.S(1281,1804) curated (PR #222)
- H2O + 1-phosphatidyl-1D-myo-inositol 3-phosphate (1-18:1, 2-16:1) → 2 H+ + phosphate + 1-phosphatidyl-1D-myo-inositol (1-18:1, 2-16:1) in the cytoplasm. PI 3-P phosphatase (1-18:1, 2-16:1), ER membrane, encoded by SAC1. model.S(1281,1805) curated (PR #222)
- H2O + 1-phosphatidyl-1D-myo-inositol 3-phosphate (1-16:0, 2-18:1) → 2 H+ + phosphate + 1-phosphatidyl-1D-myo-inositol (1-16:0, 2-18:1) in the cytoplasm. PI 3-P phosphatase (1-16:0, 2-18:1), ER membrane, encoded by SAC1. model.S(1281,1806) curated (PR #222)
- H2O + 1-phosphatidyl-1D-myo-inositol 3-phosphate (1-16:1, 2-18:1) → 2 H+ + phosphate + 1-phosphatidyl-1D-myo-inositol (1-16:1, 2-18:1) in the cytoplasm. PI 3-P phosphatase (1-16:1, 2-18:1), ER membrane, encoded by SAC1. model.S(1281,1807) curated (PR #222)
- H2O + 1-phosphatidyl-1D-myo-inositol 3-phosphate (1-18:0, 2-18:1) → 2 H+ + phosphate + 1-phosphatidyl-1D-myo-inositol (1-18:0, 2-18:1) in the cytoplasm. PI 3-P phosphatase (1-18:0, 2-18:1), ER membrane, encoded by SAC1. model.S(1281,1808) curated (PR #222)
- H2O + 1-phosphatidyl-1D-myo-inositol 3-phosphate (1-18:1, 2-18:1) → 2 H+ + phosphate + 1-phosphatidyl-1D-myo-inositol (1-18:1, 2-18:1) in the cytoplasm. PI 3-P phosphatase (1-18:1, 2-18:1), ER membrane, encoded by SAC1. model.S(1281,1809) curated (PR #222)
- H2O + 1-phosphatidyl-1D-myo-inositol 3-phosphate (1-16:0, 2-16:1) → phosphate + 2 H+ + 1-phosphatidyl-1D-myo-inositol (1-16:0, 2-16:1) in the cytoplasm. PI 3-P phosphatase (1-16:0, 2-16:1), Golgi membrane, encoded by SAC1. model.S(1640,1810) curated (PR #222)
- H+ + 1-phosphatidyl-1D-myo-inositol (1-16:0, 2-16:1) + ATP → ADP + 1-phosphatidyl-1D-myo-inositol 4-phosphate (1-16:0, 2-16:1) in the cytoplasm. phosphatidylinositol 4-kinase (1-16:0, 2-16:1), Golgi membrane, encoded by FRQ1 and PIK1. model.S(1640,1520) curated (PR #222)
- H2O + 1-phosphatidyl-1D-myo-inositol 4-phosphate (1-16:0, 2-16:1) → phosphate + 2 H+ + 1-phosphatidyl-1D-myo-inositol (1-16:0, 2-16:1) in the cytoplasm. PI 4-P phosphatase (1-16:0, 2-16:1), Golgi membrane, encoded by SAC1. model.S(1640,1842) curated (PR #222)
- H2O + 1-phosphatidyl-1D-myo-inositol 3-phosphate (1-16:1, 2-16:1) → phosphate + 2 H+ + 1-phosphatidyl-1D-myo-inositol (1-16:1, 2-16:1) in the cytoplasm. PI 3-P phosphatase (1-16:1, 2-16:1), Golgi membrane, encoded by SAC1. model.S(1640,1811) curated (PR #222)
- H+ + ATP + 1-phosphatidyl-1D-myo-inositol (1-16:1, 2-16:1) → ADP + 1-phosphatidyl-1D-myo-inositol 4-phosphate (1-16:1, 2-16:1) in the cytoplasm. phosphatidylinositol 4-kinase (1-16:1, 2-16:1), Golgi membrane, encoded by FRQ1 and PIK1. model.S(1640,1521) curated (PR #222)
- H2O + 1-phosphatidyl-1D-myo-inositol 4-phosphate (1-16:1, 2-16:1) → phosphate + 2 H+ + 1-phosphatidyl-1D-myo-inositol (1-16:1, 2-16:1) in the cytoplasm. PI 4-P phosphatase (1-16:1, 2-16:1), Golgi membrane, encoded by SAC1. model.S(1640,1843) curated (PR #222)
- H2O + 1-phosphatidyl-1D-myo-inositol 3-phosphate (1-18:0, 2-16:1) → phosphate + 2 H+ + 1-phosphatidyl-1D-myo-inositol (1-18:0, 2-16:1) in the cytoplasm. PI 3-P phosphatase (1-18:0, 2-16:1), Golgi membrane, encoded by SAC1. model.S(1640,1812) curated (PR #222)
- H+ + ATP + 1-phosphatidyl-1D-myo-inositol (1-18:0, 2-16:1) → ADP + 1-phosphatidyl-1D-myo-inositol 4-phosphate (1-18:0, 2-16:1) in the cytoplasm. phosphatidylinositol 4-kinase (1-18:0, 2-16:1), Golgi membrane, encoded by FRQ1 and PIK1. model.S(1640,1522) curated (PR #222)
- H2O + 1-phosphatidyl-1D-myo-inositol 4-phosphate (1-18:0, 2-16:1) → phosphate + 2 H+ + 1-phosphatidyl-1D-myo-inositol (1-18:0, 2-16:1) in the cytoplasm. PI 4-P phosphatase (1-18:0, 2-16:1), Golgi membrane, encoded by SAC1. model.S(1640,1844) curated (PR #222)
- H2O + 1-phosphatidyl-1D-myo-inositol 3-phosphate (1-18:1, 2-16:1) → phosphate + 2 H+ + 1-phosphatidyl-1D-myo-inositol (1-18:1, 2-16:1) in the cytoplasm. PI 3-P phosphatase (1-18:1, 2-16:1), Golgi membrane, encoded by SAC1. model.S(1640,1813) curated (PR #222)
- H+ + ATP + 1-phosphatidyl-1D-myo-inositol (1-18:1, 2-16:1) → ADP + 1-phosphatidyl-1D-myo-inositol 4-phosphate (1-18:1, 2-16:1) in the cytoplasm. phosphatidylinositol 4-kinase (1-18:1, 2-16:1), Golgi membrane, encoded by FRQ1 and PIK1. model.S(1640,1523) curated (PR #222)
- H2O + 1-phosphatidyl-1D-myo-inositol 4-phosphate (1-18:1, 2-16:1) → phosphate + 2 H+ + 1-phosphatidyl-1D-myo-inositol (1-18:1, 2-16:1) in the cytoplasm. PI 4-P phosphatase (1-18:1, 2-16:1), Golgi membrane, encoded by SAC1. model.S(1640,1845) curated (PR #222)
- H2O + 1-phosphatidyl-1D-myo-inositol 3-phosphate (1-16:0, 2-18:1) → phosphate + 2 H+ + 1-phosphatidyl-1D-myo-inositol (1-16:0, 2-18:1) in the cytoplasm. PI 3-P phosphatase (1-16:0, 2-18:1), Golgi membrane, encoded by SAC1. model.S(1640,1814) curated (PR #222)
- H+ + ATP + 1-phosphatidyl-1D-myo-inositol (1-16:0, 2-18:1) → ADP + 1-phosphatidyl-1D-myo-inositol 4-phosphate (1-16:0, 2-18:1) in the cytoplasm. phosphatidylinositol 4-kinase (1-16:0, 2-18:1), Golgi membrane, encoded by FRQ1 and PIK1. model.S(1640,1524) curated (PR #222)
- H2O + 1-phosphatidyl-1D-myo-inositol 4-phosphate (1-16:0, 2-18:1) → phosphate + 2 H+ + 1-phosphatidyl-1D-myo-inositol (1-16:0, 2-18:1) in the cytoplasm. PI 4-P phosphatase (1-16:0, 2-18:1), Golgi membrane, encoded by SAC1. model.S(1640,1846) curated (PR #222)
- H2O + 1-phosphatidyl-1D-myo-inositol 3-phosphate (1-16:1, 2-18:1) → phosphate + 2 H+ + 1-phosphatidyl-1D-myo-inositol (1-16:1, 2-18:1) in the cytoplasm. PI 3-P phosphatase (1-16:1, 2-18:1), Golgi membrane, encoded by SAC1. model.S(1640,1815) curated (PR #222)
- H+ + ATP + 1-phosphatidyl-1D-myo-inositol (1-16:1, 2-18:1) → ADP + 1-phosphatidyl-1D-myo-inositol 4-phosphate (1-16:1, 2-18:1) in the cytoplasm. phosphatidylinositol 4-kinase (1-16:1, 2-18:1), Golgi membrane, encoded by FRQ1 and PIK1. model.S(1640,1525) curated (PR #222)
- H2O + 1-phosphatidyl-1D-myo-inositol 4-phosphate (1-16:1, 2-18:1) → phosphate + 2 H+ + 1-phosphatidyl-1D-myo-inositol (1-16:1, 2-18:1) in the cytoplasm. PI 4-P phosphatase (1-16:1, 2-18:1), Golgi membrane, encoded by SAC1. model.S(1640,1847) curated (PR #222)
- H2O + 1-phosphatidyl-1D-myo-inositol 3-phosphate (1-18:0, 2-18:1) → phosphate + 2 H+ + 1-phosphatidyl-1D-myo-inositol (1-18:0, 2-18:1) in the cytoplasm. PI 3-P phosphatase (1-18:0, 2-18:1), Golgi membrane, encoded by SAC1. model.S(1640,1816) curated (PR #222)
- H+ + ATP + 1-phosphatidyl-1D-myo-inositol (1-18:0, 2-18:1) → ADP + 1-phosphatidyl-1D-myo-inositol 4-phosphate (1-18:0, 2-18:1) in the cytoplasm. phosphatidylinositol 4-kinase (1-18:0, 2-18:1), Golgi membrane, encoded by FRQ1 and PIK1. model.S(1640,1526) curated (PR #222)
- H2O + 1-phosphatidyl-1D-myo-inositol 4-phosphate (1-18:0, 2-18:1) → phosphate + 2 H+ + 1-phosphatidyl-1D-myo-inositol (1-18:0, 2-18:1) in the cytoplasm. PI 4-P phosphatase (1-18:0, 2-18:1), Golgi membrane, encoded by SAC1. model.S(1640,1848) curated (PR #222)
- H2O + 1-phosphatidyl-1D-myo-inositol 3-phosphate (1-18:1, 2-18:1) → phosphate + 2 H+ + 1-phosphatidyl-1D-myo-inositol (1-18:1, 2-18:1) in the cytoplasm. PI 3-P phosphatase (1-18:1, 2-18:1), Golgi membrane, encoded by SAC1. model.S(1640,1817) curated (PR #222)
- H+ + ATP + 1-phosphatidyl-1D-myo-inositol (1-18:1, 2-18:1) → ADP + 1-phosphatidyl-1D-myo-inositol 4-phosphate (1-18:1, 2-18:1) in the cytoplasm. phosphatidylinositol 4-kinase (1-18:1, 2-18:1), Golgi membrane, encoded by FRQ1 and PIK1. model.S(1640,1527) curated (PR #222)
- H2O + 1-phosphatidyl-1D-myo-inositol 4-phosphate (1-18:1, 2-18:1) → phosphate + 2 H+ + 1-phosphatidyl-1D-myo-inositol (1-18:1, 2-18:1) in the cytoplasm. PI 4-P phosphatase (1-18:1, 2-18:1), Golgi membrane, encoded by SAC1. model.S(1640,1849) curated (PR #222)
- H2O + 1-phosphatidyl-1D-myo-inositol 3,5-bisphosphate (1-16:0, 2-16:1) → 2 H+ + 1-phosphatidyl-1D-myo-inositol 3-phosphate (1-16:0, 2-16:1) + phosphate in the cytoplasm. PI 3,5-P2 phosphatase (1-16:0, 2-16:1), cell envelope, encoded by INP52 or INP53. model.S(600,1850) curated (PR #222)
- H2O + 1-phosphatidyl-1D-myo-inositol 3-phosphate (1-16:0, 2-16:1) → 2 H+ + 1-phosphatidyl-1D-myo-inositol (1-16:0, 2-16:1) + phosphate in the cytoplasm. PI 3-P phosphatase (1-16:0, 2-16:1), cell envelope, encoded by INP52 or INP53. model.S(600,1786) curated (PR #222)
- H2O + 1-phosphatidyl-1D-myo-inositol 3,5-bisphosphate (1-16:1, 2-16:1) → 2 H+ + phosphate + 1-phosphatidyl-1D-myo-inositol 3-phosphate (1-16:1, 2-16:1) in the cytoplasm. PI 3,5-P2 phosphatase (1-16:1, 2-16:1), cell envelope, encoded by INP52 or INP53. model.S(600,1851) curated (PR #222)
- H2O + 1-phosphatidyl-1D-myo-inositol 3-phosphate (1-16:1, 2-16:1) → 2 H+ + 1-phosphatidyl-1D-myo-inositol (1-16:1, 2-16:1) + phosphate in the cytoplasm. PI 3-P phosphatase (1-16:1, 2-16:1), cell envelope, encoded by INP52 or INP53. model.S(600,1787) curated (PR #222)
- H2O + 1-phosphatidyl-1D-myo-inositol 3,5-bisphosphate (1-18:0, 2-16:1) → 2 H+ + phosphate + 1-phosphatidyl-1D-myo-inositol 3-phosphate (1-18:0, 2-16:1) in the cytoplasm. PI 3,5-P2 phosphatase (1-18:0, 2-16:1), cell envelope, encoded by INP52 or INP53. model.S(600,1852) curated (PR #222)
- H2O + 1-phosphatidyl-1D-myo-inositol 3-phosphate (1-18:0, 2-16:1) → 2 H+ + 1-phosphatidyl-1D-myo-inositol (1-18:0, 2-16:1) + phosphate in the cytoplasm. PI 3-P phosphatase (1-18:0, 2-16:1), cell envelope, encoded by INP52 or INP53. model.S(600,1788) curated (PR #222)
- H2O + 1-phosphatidyl-1D-myo-inositol 3,5-bisphosphate (1-18:1, 2-16:1) → 2 H+ + phosphate + 1-phosphatidyl-1D-myo-inositol 3-phosphate (1-18:1, 2-16:1) in the cytoplasm. PI 3,5-P2 phosphatase (1-18:1, 2-16:1), cell envelope, encoded by INP52 or INP53. model.S(600,1853) curated (PR #222)
- H2O + 1-phosphatidyl-1D-myo-inositol 3-phosphate (1-18:1, 2-16:1) → 2 H+ + 1-phosphatidyl-1D-myo-inositol (1-18:1, 2-16:1) + phosphate in the cytoplasm. PI 3-P phosphatase (1-18:1, 2-16:1), cell envelope, encoded by INP52 or INP53. model.S(600,1789) curated (PR #222)
- H2O + 1-phosphatidyl-1D-myo-inositol 3,5-bisphosphate (1-16:0, 2-18:1) → 2 H+ + phosphate + 1-phosphatidyl-1D-myo-inositol 3-phosphate (1-16:0, 2-18:1) in the cytoplasm. PI 3,5-P2 phosphatase (1-16:0, 2-18:1), cell envelope, encoded by INP52 or INP53. model.S(600,1854) curated (PR #222)
- H2O + 1-phosphatidyl-1D-myo-inositol 3-phosphate (1-16:0, 2-18:1) → 2 H+ + 1-phosphatidyl-1D-myo-inositol (1-16:0, 2-18:1) + phosphate in the cytoplasm. PI 3-P phosphatase (1-16:0, 2-18:1), cell envelope, encoded by INP52 or INP53. model.S(600,1790) curated (PR #222)
- H2O + 1-phosphatidyl-1D-myo-inositol 3,5-bisphosphate (1-16:1, 2-18:1) → 2 H+ + phosphate + 1-phosphatidyl-1D-myo-inositol 3-phosphate (1-16:1, 2-18:1) in the cytoplasm. PI 3,5-P2 phosphatase (1-16:1, 2-18:1), cell envelope, encoded by INP52 or INP53. model.S(600,1855) curated (PR #222)
- H2O + 1-phosphatidyl-1D-myo-inositol 3-phosphate (1-16:1, 2-18:1) → 2 H+ + 1-phosphatidyl-1D-myo-inositol (1-16:1, 2-18:1) + phosphate in the cytoplasm. PI 3-P phosphatase (1-16:1, 2-18:1), cell envelope, encoded by INP52 or INP53. model.S(600,1791) curated (PR #222)